Pathway: Nucleotide metabolism - Epinephelus lanceolatus (giant grouper)
KEGG pathway ely01232
Organism: Epinephelus lanceolatus (giant grouper) (Eukaryotes > Animals > Fishes > other Teleostei)
Genes are placed on KEGG's reference pathway by orthology. The organism may not use every step.
Class: Pathway map

Deoxyribonucleotide biosynthesis, ADP/GDP/CDP/UDP => dATP/dGTP/dCTP/dUTP (module M00053, complete in this genome)
1) ADP => dADP. dADP + Thioredoxin disulfide + H2O <=> Thioredoxin + ADP (R02017, EC 1.17.4.1). Catalysed by ribonucleoside-diphosphate reductase subunit M1: 117260284, 117262622; ribonucleoside-diphosphate reductase subunit M2: rrm2b (117263217), 117270443, 117270737.
2) dADP <=> dATP. ATP + dADP <=> ADP + dATP (R01137, EC 2.7.4.6). Catalysed by nucleoside-diphosphate kinase: 117247550, nme7 (117254337), nme3 (117267715), nme4 (117267764), 117269096, nme6 (117270302); adenylate/nucleoside-diphosphate kinase: ak9 (117270550).
3) New starting compound: GDP => dGDP. dGDP + Thioredoxin disulfide + H2O <=> GDP + Thioredoxin (R02019, EC 1.17.4.1). Catalysed by ribonucleoside-diphosphate reductase subunit M1: 117260284, 117262622; ribonucleoside-diphosphate reductase subunit M2: rrm2b, 117270443, 117270737.
4) dGDP <=> dGTP. ATP + dGDP <=> ADP + dGTP (R01857, EC 2.7.4.6). Catalysed by nucleoside-diphosphate kinase: 117247550, nme7, nme3, nme4, 117269096, nme6; adenylate/nucleoside-diphosphate kinase: ak9.
5) New starting compound: CDP => dCDP. dCDP + Thioredoxin disulfide + H2O <=> Thioredoxin + CDP (R02024, EC 1.17.4.1). Catalysed by ribonucleoside-diphosphate reductase subunit M1: 117260284, 117262622; ribonucleoside-diphosphate reductase subunit M2: rrm2b, 117270443, 117270737.
6) dCDP <=> dCTP. ATP + dCDP <=> ADP + dCTP (R02326, EC 2.7.4.6). Catalysed by nucleoside-diphosphate kinase: 117247550, nme7, nme3, nme4, 117269096, nme6; adenylate/nucleoside-diphosphate kinase: ak9.
7) New starting compound: UDP <=> dUDP. dUDP + Thioredoxin disulfide + H2O <=> Thioredoxin + UDP (R02018, EC 1.17.4.1). Catalysed by ribonucleoside-diphosphate reductase subunit M1: 117260284, 117262622; ribonucleoside-diphosphate reductase subunit M2: rrm2b, 117270443, 117270737.
8) dUDP <=> dUTP. ATP + dUDP <=> ADP + dUTP (R02331, EC 2.7.4.6). Catalysed by nucleoside-diphosphate kinase: 117247550, nme7, nme3, nme4, 117269096, nme6; adenylate/nucleoside-diphosphate kinase: ak9.

Adenine ribonucleotide degradation, AMP => Urate (module M00958, complete in this genome)
1) AMP => IMP. AMP + H2O <=> IMP + Ammonia (R00181, EC 3.5.4.6). Catalysed by AMP deaminase: ampd2a (117256705), ampd1 (117257797), ampd2b (117258376), ampd3b (117261698), ampd3a (117265439).
2) IMP => Inosine. IMP + H2O <=> Inosine + Orthophosphate (R01126, EC 3.1.3.5). Catalysed by 5'-nucleotidase: nt5m (117247659), nt5c2a (117248175), nt5c2b (117255210), 117261987, nt5c1aa (117263096), 117267608, nt5c2l1 (117269979), 117270965; 5'-nucleotidase: 117263040, 117263387, 117263428, 117266812, nt5e (117270406).
3) From the substrate of step 1: AMP => Adenosine. AMP + H2O <=> Adenosine + Orthophosphate (R00183, EC 3.1.3.5). Catalysed by 5'-nucleotidase: nt5m, nt5c2a, nt5c2b, 117261987, nt5c1aa, 117267608, nt5c2l1, 117270965; 5'-nucleotidase: 117263040, 117263387, 117263428, 117266812, nt5e.
4) Adenosine => Inosine. Adenosine + H2O <=> Inosine + Ammonia (R01560, EC 3.5.4.4). Catalysed by adenosine deaminase: ada (117258494); purine-nucleoside/S-methyl-5'-thioadenosine phosphorylase / adenosine deaminase: lacc1 (117251005); adenosine deaminase CECR1: ada2b (117249224), ada2a (117262258).
5) Inosine <=> Hypoxanthine. Inosine + Orthophosphate <=> Hypoxanthine + alpha-D-Ribose 1-phosphate (R01863, EC 2.4.2.1). Catalysed by purine-nucleoside phosphorylase: pnp5a (117246402), pnp4a (117256622), pnp6 (117262643), pnp4b (117265613), pnp5b (117272531); purine-nucleoside/S-methyl-5'-thioadenosine phosphorylase / adenosine deaminase: lacc1.
6) Hypoxanthine => Xanthine. Hypoxanthine + NAD+ + H2O <=> Xanthine + NADH + H+ (R01768, EC 1.17.1.4). Catalysed by xanthine dehydrogenase/oxidase: xdh (117250086). Alternatively: Hypoxanthine + Oxygen + H2O <=> Xanthine + Hydrogen peroxide (R01769, EC 1.17.3.2). Catalysed by xanthine dehydrogenase/oxidase: xdh.
7) Xanthine => Urate. Xanthine + NAD+ + H2O <=> Urate + NADH + H+ (R02103, EC 1.17.1.4). Catalysed by xanthine dehydrogenase/oxidase: xdh. Alternatively: Xanthine + H2O + Oxygen <=> Urate + Hydrogen peroxide (R02107, EC 1.17.3.2). Catalysed by xanthine dehydrogenase/oxidase: xdh.

Pyrimidine deoxyribonucleotide biosynthesis, UDP => dTTP (module M00938, complete in this genome)
1) UDP <=> dUDP. Reaction R02018 (117260284, 117262622, rrm2b, 117270443, 117270737), as in step 7 of module M00053.
2) dUDP <=> dUTP. Reaction R02331 (117247550, nme7, nme3, nme4, 117269096, nme6, ak9), as in step 8 of module M00053.
3) dUTP => dUMP. dUTP + H2O <=> dUMP + Diphosphate (R02100, EC 3.6.1.23). Catalysed by dUTP diphosphatase: dut (117264599).
4) dUMP => dTMP. dUMP + 5,10-Methylenetetrahydrofolate <=> Dihydrofolate + dTMP (R02101, EC 2.1.1.45). Catalysed by thymidylate synthase: tyms (117264797).
5) dTMP => dTDP. ATP + dTMP <=> ADP + dTDP (R02094, EC 2.7.4.9). Catalysed by dTMP kinase: dtymk (117254139).
6) dTDP <=> dTTP. ATP + dTDP <=> ADP + dTTP (R02093, EC 2.7.4.6). Catalysed by nucleoside-diphosphate kinase: 117247550, nme7, nme3, nme4, 117269096, nme6; adenylate/nucleoside-diphosphate kinase: ak9.

Adenine ribonucleotide biosynthesis, IMP => ADP,ATP (module M00049, complete in this genome)
1) IMP => N6-(1,2-Dicarboxyethyl)-AMP. GTP + IMP + L-Aspartate <=> GDP + Orthophosphate + N6-(1,2-Dicarboxyethyl)-AMP (R01135, EC 6.3.4.4). Catalysed by adenylosuccinate synthase: adss2l (117247125), adss2 (117248345), adss1 (117266923).
2) N6-(1,2-Dicarboxyethyl)-AMP => AMP. N6-(1,2-Dicarboxyethyl)-AMP <=> Fumarate + AMP (R01083, EC 4.3.2.2). Catalysed by adenylosuccinate lyase: adsl (117267827).
3) AMP <=> ADP. ATP + AMP <=> 2 ADP (R00127, EC 2.7.4.3). Catalysed by adenylate kinase: ak8 (117253039), ak4 (117253935), ak2 (117263832), ak7b (117266910), ak1 (117269745), 117270613, ak5 (117272321); adenylate kinase: ak6 (117252247); adenylate/nucleoside-diphosphate kinase: ak9. Alternatively: Nucleoside triphosphate + AMP <=> NDP + ADP (R00333, EC 2.7.4.10). Catalysed by nucleoside-triphosphate--adenylate kinase: ak3 (117269735).
4) ADP <=> ATP. ATP + NDP <=> ADP + Nucleoside triphosphate (R00331, EC 2.7.4.6). Catalysed by nucleoside-diphosphate kinase: 117247550, nme7, nme3, nme4, 117269096, nme6; adenylate/nucleoside-diphosphate kinase: ak9.

Guanine ribonucleotide biosynthesis, IMP => GDP,GTP (module M00050, complete in this genome)
1) IMP => Xanthosine 5'-phosphate. IMP + NAD+ + H2O <=> Xanthosine 5'-phosphate + NADH + H+ (R01130, EC 1.1.1.205). Catalysed by IMP dehydrogenase: impdh1b (117249311), impdh2 (117258810), impdh1a (117261654).
2) Xanthosine 5'-phosphate => GMP. ATP + Xanthosine 5'-phosphate + Ammonia <=> AMP + Diphosphate + GMP (R01230, EC 6.3.5.2). Catalysed by GMP synthase (glutamine-hydrolysing): gmps (117260001). Alternatively: ATP + Xanthosine 5'-phosphate + L-Glutamine + H2O <=> AMP + Diphosphate + GMP + L-Glutamate (R01231, EC 6.3.5.2). Catalysed by GMP synthase (glutamine-hydrolysing): gmps.
3) GMP <=> GDP. ATP + GMP <=> ADP + GDP (R00332, EC 2.7.4.8). Catalysed by guanylate kinase: guk1b (117254188), guk1a (117271966).
4) GDP <=> GTP. ATP + GDP <=> ADP + GTP (R00330, EC 2.7.4.6). Catalysed by nucleoside-diphosphate kinase: 117247550, nme7, nme3, nme4, 117269096, nme6; adenylate/nucleoside-diphosphate kinase: ak9.

Pyrimidine ribonucleotide biosynthesis, UMP => UDP/UTP,CDP/CTP (module M00052, complete in this genome)
1) UMP <=> UDP. ATP + UMP <=> ADP + UDP (R00158, EC 2.7.4.14). Catalysed by UMP-CMP kinase: cmpk1 (117272163); UMP-CMP kinase 2, mitochondrial: cmpk2 (117266868).
2) UDP <=> UTP. ATP + UDP <=> ADP + UTP (R00156, EC 2.7.4.6). Catalysed by nucleoside-diphosphate kinase: 117247550, nme7, nme3, nme4, 117269096, nme6; adenylate/nucleoside-diphosphate kinase: ak9.
3) UTP => CTP. ATP + UTP + Ammonia <=> ADP + Orthophosphate + CTP (R00571, EC 6.3.4.2). Catalysed by CTP synthase: ctps1a (117264084), 117266234. Alternatively: ATP + UTP + L-Glutamine + H2O <=> ADP + Orthophosphate + CTP + L-Glutamate (R00573, EC 6.3.4.2). Catalysed by CTP synthase: ctps1a, 117266234.
4) CTP <=> CDP. ATP + CDP <=> ADP + CTP (R00570, EC 2.7.4.6). Catalysed by nucleoside-diphosphate kinase: 117247550, nme7, nme3, nme4, 117269096, nme6; adenylate/nucleoside-diphosphate kinase: ak9.

Guanine ribonucleotide degradation, GMP => Urate (module M00959, complete in this genome)
1) GMP => Guanosine. GMP + H2O <=> Guanosine + Orthophosphate (R01227, EC 3.1.3.5). Catalysed by 5'-nucleotidase: nt5m, nt5c2a, nt5c2b, 117261987, nt5c1aa, 117267608, nt5c2l1, 117270965; 5'-nucleotidase: 117263040, 117263387, 117263428, 117266812, nt5e.
2) Guanosine <=> Guanine. Guanosine + Orthophosphate <=> Guanine + alpha-D-Ribose 1-phosphate (R02147, EC 2.4.2.1). Catalysed by purine-nucleoside phosphorylase: pnp5a, pnp4a, pnp6, pnp4b, pnp5b; purine-nucleoside/S-methyl-5'-thioadenosine phosphorylase / adenosine deaminase: lacc1.
3) Guanine => Xanthine. Guanine + H2O <=> Xanthine + Ammonia (R01676, EC 3.5.4.3). Catalysed by guanine deaminase: gda (117251879).
4) Xanthine => Urate. Reaction R02103 (xdh), as in step 7 of module M00958. Alternatively: Reaction R02107 (xdh), as in step 7 of module M00958.

Further reactions
- ADP => AMP. ADP + H2O <=> AMP + Orthophosphate (R00122, EC 3.6.1.5). Catalysed by apyrase: entpd1 (117247163), entpd3 (117265750).
- Adenine <=> AMP. AMP + Diphosphate <=> Adenine + 5-Phospho-alpha-D-ribose 1-diphosphate (R00190, EC 2.4.2.7). Catalysed by adenine phosphoribosyltransferase: aprt (117247950).
- Hypoxanthine => IMP. IMP + Diphosphate <=> Hypoxanthine + 5-Phospho-alpha-D-ribose 1-diphosphate (R01132, EC 2.4.2.8). Catalysed by hypoxanthine phosphoribosyltransferase: hprt1 (117260907), hprt1l (117262807).
- GDP => GMP. GDP + H2O <=> GMP + Orthophosphate (R00328, EC 3.6.1.5, 3.6.1.6). Catalysed by apyrase: entpd1, entpd3; ectonucleoside triphosphate diphosphohydrolase 5/6: entpd6 (117248339), entpd5a (117266991), entpd5b (117270818); soluble calcium-activated nucleotidase 1: cant1b (117255351), cant1a (117267787); ectonucleoside triphosphate diphosphohydrolase 4: entpd4 (117252930).
- GMP => IMP. IMP + Ammonia + NADP+ <=> GMP + NADPH + H+ (R01134, EC 1.7.1.7). Catalysed by GMP reductase: gmpr2 (117245787), gmpr (117263493).
- Deoxyguanosine => dGMP. ATP + Deoxyguanosine <=> ADP + dGMP (R01967, EC 2.7.1.113). Catalysed by deoxycitidine/deoxyadenosine/deoxyguanosine kinase: zgc:110540 (117263914), dck (117269409); deoxyguanosine kinase: dguok (117252025).
- dGMP => Deoxyguanosine. dGMP + H2O <=> Deoxyguanosine + Orthophosphate (R01968, EC 3.1.3.5, 3.1.3.89). Catalysed by 5'-nucleotidase: nt5m, nt5c2a, nt5c2b, 117261987, nt5c1aa, 117267608, nt5c2l1, 117270965; 5'-deoxynucleotidase: hddc2 (117271043); 5'-nucleotidase: 117263040, 117263387, 117263428, 117266812, nt5e.
- Deoxyguanosine <=> Guanine. Deoxyguanosine + Orthophosphate <=> Guanine + 2-Deoxy-D-ribose 1-phosphate (R01969, EC 2.4.2.1). Catalysed by purine-nucleoside phosphorylase: pnp5a, pnp4a, pnp6, pnp4b, pnp5b.
- Guanine => GMP. GMP + Diphosphate <=> Guanine + 5-Phospho-alpha-D-ribose 1-diphosphate (R01229, EC 2.4.2.8). Catalysed by hypoxanthine phosphoribosyltransferase: hprt1, hprt1l.
- dGMP <=> dGDP. ATP + dGMP <=> ADP + dGDP (R02090, EC 2.7.4.8). Catalysed by guanylate kinase: guk1b, guk1a.
- CDP => CMP. CDP + H2O <=> CMP + Orthophosphate (R00514, EC 3.6.1.5). Catalysed by apyrase: entpd1, entpd3.
- UMP => Uridine. UMP + H2O <=> Uridine + Orthophosphate (R00963, EC 3.1.3.5). Catalysed by 5'-nucleotidase: nt5m, nt5c2a, nt5c2b, 117261987, nt5c1aa, 117267608, nt5c2l1, 117270965; 5'-nucleotidase: 117263040, 117263387, 117263428, 117266812, nt5e.
- Uridine => UMP. ATP + Uridine <=> ADP + UMP (R00964, EC 2.7.1.48). Catalysed by uridine kinase: uck2a (117253967), uckl1a (117257827), uckl1b (117257891), uck1 (117270223), si:ch211-243j20.2 (117270828), uck2b (117272277).
- Uridine => UMP. GTP + Uridine <=> GDP + UMP (R00968, EC 2.7.1.48). Catalysed by uridine kinase: uck2a, uckl1a, uckl1b, uck1, si:ch211-243j20.2, uck2b.
- Uridine <=> Uracil. Uridine + Orthophosphate <=> Uracil + alpha-D-Ribose 1-phosphate (R01876, EC 2.4.2.3). Catalysed by uridine phosphorylase: upp2 (117251363), 117265549, 117266220.
- CMP => Cytidine. CMP + H2O <=> Cytidine + Orthophosphate (R00511, EC 3.1.3.5, 3.1.3.91). Catalysed by 5'-nucleotidase: nt5m, nt5c2a, nt5c2b, 117261987, nt5c1aa, 117267608, nt5c2l1, 117270965; 5'-nucleotidase: 117263040, 117263387, 117263428, 117266812, nt5e; 7-methylguanosine nucleotidase: 117259327, nt5c3a (117265932), 117267797.
- Cytidine => CMP. ATP + Cytidine <=> ADP + CMP (R00513, EC 2.7.1.48). Catalysed by uridine kinase: uck2a, uckl1a, uckl1b, uck1, si:ch211-243j20.2, uck2b.
- CMP <=> CDP. ATP + CMP <=> ADP + CDP (R00512, EC 2.7.4.14). Catalysed by UMP-CMP kinase: cmpk1; UMP-CMP kinase 2, mitochondrial: cmpk2.
- Cytidine => CMP. GTP + Cytidine <=> GDP + CMP (R00517, EC 2.7.1.48). Catalysed by uridine kinase: uck2a, uckl1a, uckl1b, uck1, si:ch211-243j20.2, uck2b.
- Cytidine => Uridine. Cytidine + H2O <=> Uridine + Ammonia (R01878, EC 3.5.4.5). Catalysed by cytidine deaminase: cdab (117256361), 117265010, 117272712.
- dCTP => dCMP. dCTP + H2O <=> dCMP + Diphosphate (R01668, EC 3.6.1.12). Catalysed by dCTP diphosphatase: dctpp1 (117255952).
- dCMP => dUMP. dCMP + H2O <=> dUMP + Ammonia (R01663, EC 3.5.4.12). Catalysed by dCMP deaminase: dctd (117254578), 117256048, 117256051.
- dUMP => dUDP. ATP + dUMP <=> ADP + dUDP (R02098, EC 2.7.4.9). Catalysed by dTMP kinase: dtymk.
- dUMP => Deoxyuridine. dUMP + H2O <=> Deoxyuridine + Orthophosphate (R02102, EC 3.1.3.5, 3.1.3.89). Catalysed by 5'-nucleotidase: nt5m, nt5c2a, nt5c2b, 117261987, nt5c1aa, 117267608, nt5c2l1, 117270965; 5'-deoxynucleotidase: hddc2; 5'-nucleotidase: 117263040, 117263387, 117263428, 117266812, nt5e.
- Deoxyuridine => dUMP. ATP + Deoxyuridine <=> ADP + dUMP (R02099, EC 2.7.1.21). Catalysed by thymidine kinase: tk2 (117248716), tk1 (117255607).
- dCMP => Deoxycytidine. dCMP + H2O <=> Deoxycytidine + Orthophosphate (R01664, EC 3.1.3.5, 3.1.3.89). Catalysed by 5'-nucleotidase: nt5m, nt5c2a, nt5c2b, 117261987, nt5c1aa, 117267608, nt5c2l1, 117270965; 5'-deoxynucleotidase: hddc2; 5'-nucleotidase: 117263040, 117263387, 117263428, 117266812, nt5e.
- Deoxycytidine => dCMP. ATP + Deoxycytidine <=> ADP + dCMP (R01666, EC 2.7.1.74). Catalysed by deoxycitidine/deoxyadenosine/deoxyguanosine kinase: zgc:110540, dck.
- dCMP <=> dCDP. ATP + dCMP <=> ADP + dCDP (R01665, EC 2.7.4.14). Catalysed by UMP-CMP kinase: cmpk1; UMP-CMP kinase 2, mitochondrial: cmpk2.
- Deoxycytidine => Deoxyuridine. Deoxycytidine + H2O <=> Deoxyuridine + Ammonia (R02485, EC 3.5.4.5). Catalysed by cytidine deaminase: cdab, 117265010, 117272712.
- dTMP => Thymidine. dTMP + H2O <=> Thymidine + Orthophosphate (R01569, EC 3.1.3.5, 3.1.3.89). Catalysed by 5'-nucleotidase: nt5m, nt5c2a, nt5c2b, 117261987, nt5c1aa, 117267608, nt5c2l1, 117270965; 5'-deoxynucleotidase: hddc2; 5'-nucleotidase: 117263040, 117263387, 117263428, 117266812, nt5e.
- Thymidine => dTMP. ATP + Thymidine <=> ADP + dTMP (R01567, EC 2.7.1.21). Catalysed by thymidine kinase: tk2, tk1.
- Thymidine <=> Thymine. Thymidine + Orthophosphate <=> Thymine + 2-Deoxy-D-ribose 1-phosphate (R01570, EC 2.4.2.4). Catalysed by thymidine phosphorylase: tymp (117249522).
- dTDP => dTMP. dTDP + H2O <=> dTMP + Orthophosphate (R02092, EC 3.6.1.5). Catalysed by apyrase: entpd1, entpd3.
- dTTP => dTDP. dTTP + H2O <=> dTDP + Orthophosphate (R02095, EC 3.6.1.5). Catalysed by apyrase: entpd1, entpd3.
- dTTP => dTMP. dTTP + H2O <=> dTMP + Diphosphate (R11323, EC 3.6.1.9, 3.6.1.-). Catalysed by ectonucleotide pyrophosphatase/phosphodiesterase family member 1/3: 117263020, enpp1 (117271038); putative bifunctional nucleoside triphosphate pyrophosphatase / methyltransferase: asmtl (117251705).
- Adenosine <=> AMP. ATP + Adenosine <=> ADP + AMP (R00185, EC 2.7.1.20). Catalysed by adenosine kinase: adkb (117247530), adka (117248302).
- Adenosine <=> Adenine. Adenosine + Orthophosphate <=> Adenine + alpha-D-Ribose 1-phosphate (R01561, EC 2.4.2.1). Catalysed by purine-nucleoside phosphorylase: pnp5a, pnp4a, pnp6, pnp4b, pnp5b; purine-nucleoside/S-methyl-5'-thioadenosine phosphorylase / adenosine deaminase: lacc1.
- Xanthine => Xanthosine 5'-phosphate. Xanthosine 5'-phosphate + Diphosphate <=> Xanthine + 5-Phospho-alpha-D-ribose 1-diphosphate (R02142, EC 2.4.2.8). Catalysed by hypoxanthine phosphoribosyltransferase: hprt1, hprt1l.
- Xanthosine 5'-phosphate => Xanthosine. Xanthosine 5'-phosphate + H2O <=> Xanthosine + Orthophosphate (R02719, EC 3.1.3.5). Catalysed by 5'-nucleotidase: nt5m, nt5c2a, nt5c2b, 117261987, nt5c1aa, 117267608, nt5c2l1, 117270965; 5'-nucleotidase: 117263040, 117263387, 117263428, 117266812, nt5e.
- Xanthosine <=> Xanthine. Xanthosine + Orthophosphate <=> Xanthine + alpha-D-Ribose 1-phosphate (R02297, EC 2.4.2.1). Catalysed by purine-nucleoside phosphorylase: pnp5a, pnp4a, pnp6, pnp4b, pnp5b.
- ATP => ADP. ATP + H2O <=> ADP + Orthophosphate (R00086, EC 3.6.1.15, 3.6.1.5). Catalysed by apyrase: entpd1, entpd3; nucleoside-triphosphatase: ntpcr (117248052).
- ATP => AMP. ATP + H2O <=> AMP + Diphosphate (R00087, EC 3.6.1.9). Catalysed by ectonucleotide pyrophosphatase/phosphodiesterase family member 1/3: 117263020, enpp1.
- GTP => GDP. GTP + H2O <=> GDP + Orthophosphate (R00335, EC 3.6.1.5). Catalysed by apyrase: entpd1, entpd3.
- GTP => GMP. GTP + H2O <=> GMP + Diphosphate (R00426, EC 3.6.1.9). Catalysed by ectonucleotide pyrophosphatase/phosphodiesterase family member 1/3: 117263020, enpp1.
- UTP => UDP. UTP + H2O <=> UDP + Orthophosphate (R00159, EC 3.6.1.5). Catalysed by apyrase: entpd1, entpd3.
- UTP => UMP. UTP + H2O <=> UMP + Diphosphate (R00662, EC 3.6.1.9, 3.6.1.-). Catalysed by ectonucleotide pyrophosphatase/phosphodiesterase family member 1/3: 117263020, enpp1; putative bifunctional nucleoside triphosphate pyrophosphatase / methyltransferase: asmtl.
- CTP => CMP. CTP + H2O <=> CMP + Diphosphate (R00515, EC 3.6.1.9, 3.6.1.-). Catalysed by ectonucleotide pyrophosphatase/phosphodiesterase family member 1/3: 117263020, enpp1; putative bifunctional nucleoside triphosphate pyrophosphatase / methyltransferase: asmtl.
- CTP => CDP. CTP + H2O <=> CDP + Orthophosphate (R00569, EC 3.6.1.5). Catalysed by apyrase: entpd1, entpd3.
- XTP => Xanthosine 5'-phosphate. XTP + H2O <=> Xanthosine 5'-phosphate + Diphosphate (R02720, EC 3.6.1.66). Catalysed by XTP/dITP diphosphohydrolase: itpa (117254458).
- dIDP <=> dITP. ATP + dIDP <=> ADP + dITP (R03530, EC 2.7.4.6). Catalysed by nucleoside-diphosphate kinase: 117247550, nme7, nme3, nme4, 117269096, nme6; adenylate/nucleoside-diphosphate kinase: ak9.
- dITP => 2'-Deoxyinosine 5'-phosphate. dITP + H2O <=> 2'-Deoxyinosine 5'-phosphate + Diphosphate (R03531, EC 3.6.1.66). Catalysed by XTP/dITP diphosphohydrolase: itpa.
- 2'-Deoxyinosine 5'-phosphate => Deoxyinosine. 2'-Deoxyinosine 5'-phosphate + H2O <=> Deoxyinosine + Orthophosphate (R12958, EC 3.1.3.5, 3.1.3.89). Catalysed by 5'-nucleotidase: nt5m, nt5c2a, nt5c2b, 117261987, nt5c1aa, 117267608, nt5c2l1, 117270965; 5'-deoxynucleotidase: hddc2; 5'-nucleotidase: 117263040, 117263387, 117263428, 117266812, nt5e.
- Deoxyinosine <=> Hypoxanthine. Deoxyinosine + Orthophosphate <=> Hypoxanthine + 2-Deoxy-D-ribose 1-phosphate (R02748, EC 2.4.2.1). Catalysed by purine-nucleoside phosphorylase: pnp5a, pnp4a, pnp6, pnp4b, pnp5b.
- dIDP => 2'-Deoxyinosine 5'-phosphate. dIDP + H2O <=> 2'-Deoxyinosine 5'-phosphate + Orthophosphate (R10235, EC 3.6.1.64). Catalysed by U8 snoRNA-decapping enzyme: 117257952.
- ITP => IDP. ITP + H2O <=> IDP + Orthophosphate (R00719, EC 3.6.1.5). Catalysed by apyrase: entpd1, entpd3.
- IDP <=> ITP. ATP + IDP <=> ADP + ITP (R00722, EC 2.7.4.6). Catalysed by nucleoside-diphosphate kinase: 117247550, nme7, nme3, nme4, 117269096, nme6; adenylate/nucleoside-diphosphate kinase: ak9.
- IDP => IMP. IDP + H2O <=> IMP + Orthophosphate (R00961, EC 3.6.1.5, 3.6.1.6, 3.6.1.64). Catalysed by apyrase: entpd1, entpd3; ectonucleoside triphosphate diphosphohydrolase 5/6: entpd6, entpd5a, entpd5b; soluble calcium-activated nucleotidase 1: cant1b, cant1a; ectonucleoside triphosphate diphosphohydrolase 4: entpd4; U8 snoRNA-decapping enzyme: 117257952.
- dAMP <=> dADP. ATP + dAMP <=> ADP + dADP (R01547, EC 2.7.4.3). Catalysed by adenylate kinase: ak8, ak4, ak2, ak7b, ak1, 117270613, ak5; adenylate kinase: ak6; adenylate/nucleoside-diphosphate kinase: ak9.
- dAMP => Deoxyadenosine. dAMP + H2O <=> Deoxyadenosine + Orthophosphate (R02088, EC 3.1.3.5, 3.1.3.89). Catalysed by 5'-nucleotidase: nt5m, nt5c2a, nt5c2b, 117261987, nt5c1aa, 117267608, nt5c2l1, 117270965; 5'-deoxynucleotidase: hddc2; 5'-nucleotidase: 117263040, 117263387, 117263428, 117266812, nt5e.
- Deoxyadenosine => dAMP. ATP + Deoxyadenosine <=> ADP + dAMP (R02089, EC 2.7.1.76). Catalysed by deoxycitidine/deoxyadenosine/deoxyguanosine kinase: zgc:110540, dck.
- Deoxyadenosine => Deoxyinosine. Deoxyadenosine + H2O <=> Deoxyinosine + Ammonia (R02556, EC 3.5.4.4). Catalysed by adenosine deaminase: ada; adenosine deaminase CECR1: ada2b, ada2a.
- Deoxyadenosine <=> Adenine. Deoxyadenosine + Orthophosphate <=> Adenine + 2-Deoxy-D-ribose 1-phosphate (R02557, EC 2.4.2.1). Catalysed by purine-nucleoside phosphorylase: pnp5a, pnp4a, pnp6, pnp4b, pnp5b.

Modules complete in this genome
- Adenine ribonucleotide biosynthesis, IMP => ADP,ATP (M00049)
- Guanine ribonucleotide biosynthesis, IMP => GDP,GTP (M00050)
- Pyrimidine ribonucleotide biosynthesis, UMP => UDP/UTP,CDP/CTP (M00052)
- Deoxyribonucleotide biosynthesis, ADP/GDP/CDP/UDP => dATP/dGTP/dCTP/dUTP (M00053)
- Pyrimidine deoxyribonucleotide biosynthesis, UDP => dTTP (M00938)
- Guanine ribonucleotide degradation, GMP => Urate (M00959)
- Adenine ribonucleotide degradation, AMP => Urate (M00958)
